One subsystem of Published model iAF1260, a genome-scale metabolic model of Escherichia coli str. K-12 substr. MG1655: 15 reactions and 9 genes.
The model file names no subsystems; reactions are grouped by the subsystem or pathway that their identifiers have in BiGG, VMH, KEGG or MetaCyc, so a group may be only a fragment of its pathway.

- 2 Undecaprenyl-diphospho-N-acetylmuramoyl-(N-acetylglucosamine)-L-ala-D-glu-meso-2,6-diaminopimeloyl-D-ala-D-ala [cytosol] → 2 H+ [cytosol] + two linked disacharide pentapeptide murein units (uncrosslinked, middle of chain) [periplasm] + 2 Undecaprenyl diphosphate [cytosol]. murein polymerizing transglycosylase, encoded by mrcB or pbpC or mrcA.
- two linked disacharide pentapeptide murein units (uncrosslinked, middle of chain) → D-Alanine + two disacharide linked murein units, pentapeptide crosslinked tetrapeptide (A2pm->D-ala) (middle of chain) in the periplasm. murein crosslinking transpeptidase 1A:(A2pm->D-ala) (periplasm), encoded by mrcA or ftsI or mrcB or mrdA.
- H2O + two disacharide linked murein units, pentapeptide crosslinked tetrapeptide (A2pm->D-ala) (middle of chain) → D-Alanine + two disacharide linked murein units, tetrapeptide corsslinked tetrapeptide (A2pm->D-ala) (middle of chain) in the periplasm. murein D,D-carboxypeptidase (murein5px4p) (periplasm) (EC 3.4.16.4), encoded by dacD or dacA or dacC or dacB.
- H2O + two disacharide linked murein units, pentapeptide crosslinked tetrapeptide (A2pm->D-ala) (middle of chain) → D-Alanyl-D-alanine + two disacharide linked murein units, tripeptide crosslinked tetrapeptide (A2pm->D-ala) (middle of chain) in the periplasm. murein L,D-carboxypeptidase (murein5px4p) (periplasm) (EC 3.4.17.13), no gene assigned.
- two linked disacharide pentapeptide murein units (uncrosslinked, middle of chain) → D-Alanyl-D-alanine + two disacharide linked murein units, pentapeptide corsslinked tripeptide (A2pm->A2pm) (middle of chain) in the periplasm. murein crosslinking transpeptidase 1B:(A2pm->A2pm) (periplasm), encoded by mrcB or mrcA.
- H2O + two disacharide linked murein units, pentapeptide corsslinked tripeptide (A2pm->A2pm) (middle of chain) → D-Alanyl-D-alanine + two disacharide linked murein units, tripeptide crosslinked tripeptide (A2pm->A2pm) (middle of chain) in the periplasm. murein L,D-carboxypeptidase (murein5px3p) (periplasm) (EC 3.4.17.13), no gene assigned.
- H2O + two linked disacharide pentapeptide murein units (uncrosslinked, middle of chain) → D-Alanine + two linked disacharide pentapeptide and tetrapeptide murein units (uncrosslinked, middle of chain) in the periplasm. murein D,D-carboxypeptidase (murein5p5p) (periplasm) (EC 3.4.16.4), encoded by dacD or dacA or dacC or dacB.
- H2O + two linked disacharide pentapeptide and tetrapeptide murein units (uncrosslinked, middle of chain) → D-Alanine + two linked disacharide tetrapeptide murein units (uncrosslinked, middle of chain) in the periplasm. murein D,D-carboxypeptidase (murein5p4p) (periplasm) (EC 3.4.16.4), encoded by dacD or dacA or dacC or dacB.
- H2O + two linked disacharide tetrapeptide murein units (uncrosslinked, middle of chain) → D-Alanine + two linked disacharide tetrapeptide and tripeptide murein units (uncrosslinked, middle of chain) in the periplasm. murein L,D-carboxypeptidase (murein4p4p) (periplasm) (EC 3.4.17.13), no gene assigned.
- H2O + two linked disacharide tetrapeptide and tripeptide murein units (uncrosslinked, middle of chain) → D-Alanine + two linked disacharide tripeptide murein units (uncrosslinked, middle of chain) in the periplasm. murein L,D-carboxypeptidase (murein4p3p) (periplasm) (EC 3.4.17.13), no gene assigned.
- H2O + two linked disacharide pentapeptide murein units (uncrosslinked, middle of chain) → D-Alanyl-D-alanine + two linked disacharide pentapeptide and tripeptide murein units (uncrosslinked, middle of chain) in the periplasm. murein L,D-carboxypeptidase (murein5p5p) (periplasm) (EC 3.4.17.13), no gene assigned.
- H2O + two linked disacharide pentapeptide and tripeptide murein units (uncrosslinked, middle of chain) → D-Alanine + two linked disacharide tetrapeptide and tripeptide murein units (uncrosslinked, middle of chain) in the periplasm. murein D,D-carboxypeptidase (murein5p3p) (periplasm) (EC 3.4.16.4), encoded by dacD or dacA or dacC or dacB.
- two linked disacharide pentapeptide murein units (uncrosslinked, middle of chain) [periplasm] + Undecaprenyl-diphospho-N-acetylmuramoyl-(N-acetylglucosamine)-L-ala-D-glu-meso-2,6-diaminopimeloyl-D-ala-D-ala [cytosol] → H+ [cytosol] + three linked disacharide pentapeptide murein units (uncrosslinked, middle of chain) [periplasm] + Undecaprenyl diphosphate [cytosol]. murein polymerizing transglycosylase 2 (three linked units), encoded by mrcB or mrcA or pbpC.
- three linked disacharide pentapeptide murein units (uncrosslinked, middle of chain) → 2 D-Alanine + three disacharide linked murein units (pentapeptide crosslinked tetrapeptide (A2pm->D-ala) tetrapeptide corsslinked tetrapeptide (A2pm->D-ala)) (middle of chain) in the periplasm. murein crosslinking transpeptidase 1A:(A2pm->D-ala) (periplasm), encoded by mrcB or ftsI or mrcA or mrdA.
- H2O + three disacharide linked murein units (pentapeptide crosslinked tetrapeptide (A2pm->D-ala) tetrapeptide corsslinked tetrapeptide (A2pm->D-ala)) (middle of chain) → D-Alanine + three disacharide linked murein units (tetrapeptide crosslinked tetrapeptide (A2pm->D-ala) & tetrapeptide corsslinked tetrapeptide (A2pm->D-ala)) (middle of chain) in the periplasm. murein D,D-carboxypeptidase (murein5px4px4p) (periplasm) (EC 3.4.16.4), encoded by dacD or dacA or dacC or dacB.

Subsystem: Murein Biosynthesis